Threonine and Lysine Metabolism in an organism or community that the file does not name
Subsystem of iCTH665 (maranasgroup/iCTH669), a genome-scale metabolic model of an organism or community that the file does not name. It holds 8 reactions and 11 genes.
The model file names no subsystems; reactions are grouped by the subsystem or pathway that their identifiers have in BiGG, VMH, KEGG or MetaCyc, so a group may be only a fragment of its pathway.

1. Aspartate kinase (ASPK), EC 2.7.2.4
   L Aspartate c + ATP_c -> 4 Phospho L aspartate c + ADP_c  (cytosol)
   Genes: GenBank_aspartate_kinase_Clo1313_0873

2. Aspartate-semialdehyde dehydrogenase (ASAD), EC 1.2.1.11
   L Aspartate4 semialdehyde c + NADP_c + Phosphate_c <-> 4 Phospho L aspartate c + H plus c + NADPH_c  (cytosol)
   Genes: GenBank_aspartate__semialdehyde_dehydrogenase_Clo1313_1255

3. Diaminopimelate decarboxylase (DAPDC), EC 4.1.1.20
   meso 2 6 Diaminopimelate c + H plus c -> CO2_c + L Lysine c  (cytosol)
   Genes: GenBank_diaminopimelate_decarboxylase_Clo1313_1540

4. Lysine decarboxylase (LYSDC), EC 4.1.1.18
   H plus c + L Lysine c -> Cadaverine_c + CO2_c  (cytosol)
   Genes: GenBank_Orn/Lys/Arg_decarboxylase_major_region_Clo1313_2592 or GenBank_Orn/Lys/Arg_decarboxylase_major_region_Clo1313_2766

5. Diaminopimelate epimerase (DAPE), EC 5.1.1.7
   LL 2 6 Diaminopimelate c <-> meso 2 6 Diaminopimelate c  (cytosol)
   Genes: GenBank_diaminopimelate_epimerase_Clo1313_0651

6. Succinyldiaminopimelate transaminase (SDPTA), EC 2.6.1.17
   2 Oxoglutarate c + N Succinyl L 2 6 diaminopimelate c <-> L Glutamate c + N Succinyl L 2 amino 6 oxopimelate c  (cytosol)
   Genes: GenBank_acetylornithine_and_succinylornithine_aminotransferase_Clo1313_2558

7. Homoserine kinase (HSK), EC 2.7.1.39
   ATP_c + L Homoserine c -> ADP_c + H plus c + O Phospho L homoserine c  (cytosol)
   Genes: GenBank_proposed_homoserine_kinase_Clo1313_0966 or GenBank_phosphoglycerate_mutase,_2,3__bisphosphoglycerate__independent_Clo1313_2092 or GenBank_metalloenzyme_domain_protein_Clo1313_2745

8. Threonine synthase (THRS), EC 4.2.3.1
   H2O_c + O Phospho L homoserine c -> Phosphate_c + L Threonine c  (cytosol)
   Genes: GenBank_threonine_synthase_Clo1313_0867

Genes: GenBank_diaminopimelate_decarboxylase_Clo1313_1540, GenBank_Orn/Lys/Arg_decarboxylase_major_region_Clo1313_2592, GenBank_Orn/Lys/Arg_decarboxylase_major_region_Clo1313_2766, GenBank_aspartate_kinase_Clo1313_0873, GenBank_threonine_synthase_Clo1313_0867, GenBank_aspartate__semialdehyde_dehydrogenase_Clo1313_1255, GenBank_diaminopimelate_epimerase_Clo1313_0651, GenBank_acetylornithine_and_succinylornithine_aminotransferase_Clo1313_2558, GenBank_proposed_homoserine_kinase_Clo1313_0966, GenBank_phosphoglycerate_mutase,_2,3__bisphosphoglycerate__independent_Clo1313_2092, GenBank_metalloenzyme_domain_protein_Clo1313_2745